One subsystem of Clostridium_tetani_E88_SEED_model (yw595/SEED), a genome-scale metabolic model of Clostridium tetani E88: 25 reactions and 15 genes.

- ATP + Cobinamide <-> Triphosphate + Adenosyl cobinamide in the cytosol. ATP:cobinamide Cobeta-adenosyltransferase (EC 2.5.1.17), encoded by peg.630 and peg.632.
- ATP + Cbl <-> Calomide + Triphosphate in the cytosol. cob(I)alamin adenosyltransferase (EC 2.5.1.17), encoded by peg.630 and peg.632.
- ATP + Adenosyl cobinamide <-> ADP + H+ + Adenosyl cobinamide phosphate in the cytosol. Adenosyl cobinamide kinase (EC 2.7.1.156), encoded by peg.605.
- ATP + (R)-1-Aminopropan-2-yl phosphate + Adenosylcobyric acid <-> ADP + Phosphate + 2 H+ + Adenosyl cobinamide phosphate in the cytosol. adenosylcobyric acid:(R)-1-aminopropan-2-yl phosphate ligase (EC 6.3.1.10), encoded by peg.608.
- GTP + Adenosyl cobinamide <-> GDP + H+ + Adenosyl cobinamide phosphate in the cytosol. rxn04413 (EC 2.7.1.156), encoded by peg.605.
- ATP + 1-Aminopropan-2-ol + Adenosylcobyric acid <-> ADP + Phosphate + H+ + Adenosyl cobinamide in the cytosol. adenosylcobyric acid:(R)-1-aminopropan-2-ol ligase (ADP-forming) (EC 6.3.1.10), encoded by peg.608.
- NADP + Precorrin 6B <-> NADPH + H+ + Precorrin 6A in the cytosol. precorrin-6Y:NADP+ oxidoreductase (EC 1.3.1.54), encoded by peg.626.
- 2 S-Adenosyl-L-methionine + Precorrin 6B <-> CO2 + 2 S-Adenosyl-homocysteine + 2 H+ + Precorrin 8 in the cytosol. S-Adenosyl-L-methionine:1-precorrin-6Y C5,15-methyltransferase (EC 2.1.1.132), encoded by peg.621.
- S-Adenosyl-L-methionine + Cobalt-precorrin 5B <-> S-Adenosyl-homocysteine + H+ + Cobalt-precorrin 6 in the cytosol. rxn07587 (EC 2.1.1.195), encoded by peg.620.
- S-Adenosyl-L-methionine + Precorrin 4 <-> S-Adenosyl-homocysteine + H+ + Precorrin 5 in the cytosol. S-adenosyl-L-methionine:precorrin-4 C11 methyltransferase (EC 2.1.1.133), encoded by peg.623.
- S-Adenosyl-L-methionine + Cobalt-precorrin 6B <-> S-Adenosyl-homocysteine + H+ + Cobalt-precorrin 7 in the cytosol. rxn07588 (EC 2.1.1.-, 2.1.1.132), encoded by peg.621.
- S-Adenosyl-L-methionine + Cobalt-precorrin 4 <-> S-Adenosyl-homocysteine + Cobalt-precorrin 5 in the cytosol. cobalt-precorrin-4 methyltransferase (EC 2.1.1.133), encoded by peg.623.
- S-Adenosyl-L-methionine + H+ + Precorrin 2 <-> S-Adenosyl-homocysteine + Precorrin 3A in the cytosol. S-Adenosyl-L-methionine:precorrin-4 C20-methyltransferase (EC 2.1.1.130), encoded by peg.622.
- S-Adenosyl-L-methionine + Cobalt-precorrin 7 <-> CO2 + S-Adenosyl-homocysteine + Cobalt-precorrin 8 in the cytosol. rxn07589 (EC 2.1.1.196), encoded by peg.621.
- S-Adenosyl-L-methionine + Cobalt-precorrin 3 <-> S-Adenosyl-homocysteine + H+ + Cobalt-precorrin 4 in the cytosol. precorrin-3B C17-methyltransferase (EC 2.1.1.131), encoded by peg.625.
- S-Adenosyl-L-methionine + Cobalt-precorrin 2 <-> S-Adenosyl-homocysteine + H+ + Cobalt-precorrin 3 in the cytosol. S-adenosyl-L-methionine:cobalt-factor-II C20-methyltransferase (EC 2.1.1.151), encoded by peg.622.
- S-Adenosyl-L-methionine + Precorrin 3B <-> S-Adenosyl-homocysteine + 2 H+ + Precorrin 4 in the cytosol. S-Adenosyl-L-methionine:precorrin-3B C17-methyltransferase (EC 2.1.1.131), encoded by peg.625.
- Cobalt-precorrin 8 <-> Cobyrinate in the cytosol. precorrin-8X methylmutase (EC 5.4.1.2), encoded by peg.619.
- 2 H2O + 2 ATP + 2 L-Glutamine + Cobyrinate <-> 2 ADP + 2 Phosphate + 2 L-Glutamate + 2 H+ + Cob(II)yrinate diamide in the cytosol. rxn06979 (EC 6.3.1.-), encoded by peg.618.
- H2O + 2 ATP + 2 L-Glutamine + Hydrogenobyrinate <-> 2 ADP + PPi + 2 L-Glutamate + Hydrogenobyrinate diamide in the cytosol. Hydrogenobyrinate  <=> Hydrogenobyrinate a,c diamide, encoded by peg.618.
- H2O + Cobalt-precorrin 5 <-> H+ + Acetaldehyde + Cobalt-precorrin 5B in the cytosol. rxn07586 (EC 3.7.1.12), encoded by peg.624.
- NADPH + H+ + Cobalt-precorrin 6 <-> NADP + Cobalt-precorrin 6B in the cytosol. precorrin-6A reductase (EC 1.3.1.54), encoded by peg.626.
- H+ + Precorrin 8 <-> Hydrogenobyrinate in the cytosol. Precorrin 8X 11,12-methylmutase (EC 5.4.1.2), encoded by peg.619.
- L-Threonine -> L-Threonine phosphate in the cytosol. rxn04386 (EC 2.7.1.-, 2.7.1.177), encoded by peg.669.
- 2 H+ + Co2+ + Sirohydrochlorin <-> Cobalt-precorrin 2 in the cytosol. sirohydrochlorin cobalt-lyase (EC 4.99.1.3), encoded by peg.629.

Genes: peg.630, peg.632, peg.620, peg.626, peg.605, peg.624, peg.608, peg.618, peg.621, peg.623, peg.669, peg.622, peg.625, peg.619, peg.629

Subsystem: Coenzyme B12 biosynthesis